Path2Models BMID000000141933: Chlorocyclohexane and chlorobenzene degradation
Organism: Escherichia coli O17:K52:H18 (strain UMN026 / ExPEC)
8 reactions and 4 genes.
The model assigns no subsystems; reactions are grouped by the KEGG pathway of their KEGG reaction, so a group may be only a fragment of its pathway. Arrows are two-way because the pipeline did not curate directions.

1. 4-carboxymethylenebut-2-en-4-olide lactonohydrolase, EC 3.1.1.45
   H2O + trans-dienelactone <=> H(+) + maleylacetate  (intracellular)
   Genes: ECUMN_3484 or ECUMN_4356
   KEGG R06838

2. 4-Carboxymethylenebut-2-en-4-olide lactonohydrolase, EC 3.1.1.45
   H2O + 4-carboxylatomethylenebut-2-en-4-olide <=> H(+) + maleylacetate  (intracellular)
   Genes: ECUMN_3484 or ECUMN_4356
   KEGG R03893

3. 4-carboxymethylenebut-2-en-4-olide lactonohydrolase, EC 3.1.1.45
   H2O + 2,5-dichloro-trans-dienelactone <=> H(+) + 2,5-dichloro-4-oxohex-2-enedioate(2-)  (intracellular)
   Genes: ECUMN_3484 or ECUMN_4356
   KEGG R06835

4. R05511, EC 3.1.1.45
   H2O + cis-2-chloro-4-carboxylatomethylenebut-2-en-1,4-olide <=> H(+) + 2-chloromaleylacetate  (intracellular)
   Genes: ECUMN_3484 or ECUMN_4356
   KEGG R05511

5. Protoanemonin lactonohydrolase, EC 3.1.1.45
   H2O + protoanemonin <=> H(+) + cis-Acetylacrylate  (intracellular)
   Genes: ECUMN_3484 or ECUMN_4356
   KEGG R05510

6. 2,3,5-trichlorodienelactone lactonohydrolase, EC 3.1.1.45
   H2O + 2,3,5-Trichlorodienelactone <=> H(+) + 2,3,5-trichloromaleylacetic acid  (intracellular)
   Genes: ECUMN_3484 or ECUMN_4356
   KEGG R09136

7. benzene,NADH:oxygene 1,2-oxidoreductase, EC 1.14.12.3
   H(+) + NADH(2-) + benzene + dioxygen <=> cis-1,2-dihydrobenzene-1,2-diol + NAD(+)  (intracellular)
   Genes: ECUMN_2860 or ECUMN_2862
   KEGG R03543

8. R05446, EC 1.14.13.-
   H2O + Cl(-) + 5-chlorohydroxyquinol + 2 NAD(+) <=> H(+) + 2 NADH(2-) + 2,5-dichloro-p-quinol + dioxygen  (intracellular)
   Genes: ECUMN_2862
   KEGG R05446

Genes: ECUMN_3484, ECUMN_4356, ECUMN_2860, ECUMN_2862